Genome-scale model of Yarrowia lipolytica W29 (yhong075-sketch/iyali26_gem): Nicotinate and nicotinamide metabolism
Organism: Yarrowia lipolytica
19 reactions and 16 genes.

1. NAD kinase (R566), EC 2.7.1.23
   NAD + ATP + H+_p+1 => NADP(+)_C21H28N7O17P3 + ADP  (mitochondria)
   Genes: COBRAProtein501 or COBRAProtein502 or COBRAProtein503

2. NADH kinase (R571), EC 2.7.1.86
   NADH + ATP => NADPH + ADP  (cytoplasm)
   Genes: COBRAProtein501 or COBRAProtein502

3. NADH kinase mitochondrial (R572), EC 2.7.1.86
   NADH + ATP => NADPH + ADP  (mitochondria)
   Genes: COBRAProtein501 or COBRAProtein502 or COBRAProtein503

4. NAPRtase (R575), EC 2.4.2.11
   3 H+_p+1 + nicotinate + PRPP => diphosphate + nicotinic acid D-ribonucleotide  (mitochondria)
   Genes: COBRAProtein535

5. nicotinate-nucleotide diphosphorylase (carboxylating) (R582), EC 2.4.2.19
   3 H+_p+1 + PRPP + quinolinate => CO2 + diphosphate + nicotinic acid D-ribonucleotide  (mitochondria)
   Genes: COBRAProtein539

6. NAD kinase (R565), EC 2.7.1.23
   NAD + ATP + H+_p+1 => NADP(+)_C21H28N7O17P3 + ADP  (cytoplasm)
   Genes: COBRAProtein501 or COBRAProtein502

7. NAD synthase (R568), EC 6.3.5.1, 6.3.1.5
   H2O + L-glutamine + ATP + deamido-NAD(+) => L-glutamate + AMP + NAD + diphosphate  (cytoplasm)
   Genes: COBRAProtein507

8. NAPRtase (R574), EC 2.4.2.11
   5 H+_p+1 + PRPP + nicotinate => diphosphate + nicotinate D-ribonucleotide  (cytoplasm)
   Genes: COBRAProtein535

9. nicotinate-nucleotide adenylyltransferase (R580), EC 2.7.7.1, 2.7.7.18
   ATP + nicotinate D-ribonucleotide => diphosphate + deamido-NAD(+)  (cytoplasm)
   Genes: COBRAProtein538 or YALI1_A20611g

10. nucleotidase (nicotinate D-ribonucleotide) (R1905), EC 3.1.3.5
   H2O + nicotinate D-ribonucleotide => phosphate + nicotinate D-ribonucleoside  (cytoplasm)
   Genes: COBRAProtein871 or COBRAProtein872

11. purine-nucleoside phosphorylase (nicotinate) (R1903), EC 2.4.2.1
   phosphate + nicotinate D-ribonucleoside <=> H+_p+1 + nicotinate + alpha-D-ribose 1-phosphate  (cytoplasm)
   Genes: COBRAProtein272

12. nicotinate-nucleotide diphosphorylase (carboxylating) (R581), EC 2.4.2.19
   5 H+_p+1 + PRPP + quinolinate => CO2 + diphosphate + nicotinate D-ribonucleotide  (cytoplasm)
   Genes: COBRAProtein539

13. nucleotidase (NMN) (R1904), EC 3.1.3.5
   H2O + NMN + H+_p+1 => phosphate + nicotinamide ribose  (cytoplasm)
   Genes: COBRAProtein871 or COBRAProtein872

14. purine-nucleoside phosphorylase (R675), EC 2.4.2.1, 2.4.2.-
   phosphate + nicotinamide ribose => H+_p+1 + nicotinamide + alpha-D-ribose 1-phosphate  (cytoplasm)
   Genes: COBRAProtein397 and COBRAProtein272 and COBRAProtein56

15. nicotinamidase (R576), EC 3.5.1.19, 3.5.1.4
   H2O + nicotinamide => ammonium + nicotinate  (cytoplasm)
   Genes: COBRAProtein536

16. nicotinamide N-methyltransferase (R577), EC 2.1.1.1
   S-adenosyl-L-methionine_C15H22N6O5S + nicotinamide => S-adenosyl-L-homocysteine + 1-methylnicotinamide  (cytoplasm)
   Genes: COBRAProtein537

17. ribosylnicotinamide kinase (R713), EC 2.7.1.22
   ATP + nicotinamide ribose => H+_p+1 + ADP + NMN  (cytoplasm)
   Genes: COBRAProtein611

18. nicotinamide-nucleotide adenylyltransferase (R578), EC 2.7.7.18, 2.7.7.1
   ATP + NMN => NAD + diphosphate  (cytoplasm)
   Genes: COBRAProtein538 or YALI1_A20611g

19. nicotinate riboside kinase (R1906), EC 2.7.1.22
   ATP + nicotinate D-ribonucleoside => H+_p+1 + ADP + nicotinate D-ribonucleotide  (cytoplasm)
   Genes: COBRAProtein611

Genes: COBRAProtein501, COBRAProtein502, COBRAProtein503, COBRAProtein507, COBRAProtein535, COBRAProtein536, COBRAProtein537, COBRAProtein538, YALI1_A20611g, COBRAProtein539, COBRAProtein397, COBRAProtein272, COBRAProtein56, COBRAProtein611, COBRAProtein871, COBRAProtein872